Citric acid cycle in Streptococcus parasanguinis ATCC 903
Subsystem of AGORA2 Streptococcus parasanguinis ATCC 903, a genome-scale metabolic model of Streptococcus parasanguinis ATCC 903, version 2.01. It holds 3 reactions and 2 genes.

1. fumarate reductase, EC 1.3.99.1
   Fumarate + Ubiquinol-8 => Ubiquinone-8 + Succinate  (cytosol)

2. malic enzyme (NAD), EC 1.1.1.38
   L-malate + NAD+ => CO2 + NADH + Pyruvate  (cytosol)
   Genes: g.3590.peg.352

3. ITP oxaloacetate carboxy lyase adding ITP phosphoenolpyruvate forming, irreversible
   ITP(3-) + Oxaloacetate => CO2 + IDP(3-) + Phosphoenolpyruvate  (cytosol)
   Genes: g.3590.peg.1158

Genes: g.3590.peg.352, g.3590.peg.1158